One subsystem of AGORA2 Streptococcus mutans TCI 163, a genome-scale metabolic model of Streptococcus mutans TCI 163, version 2.01: 4 reactions and 2 genes.

1. Chloramphenicol Microbiota nitroreduction
   Chloramphenicol + proton + Nicotinamide adenine dinucleotide phosphate - reduced <=> Water + Nicotinamide adenine dinucleotide phosphate + Nitrosochloramphenicol  (cytosol)
   Genes: 1074135.3.1347.peg

2. Clonazepam Microbiota nitroreduction
   Clonazepam + 3 proton + 3 Nicotinamide adenine dinucleotide phosphate - reduced <=> 7-Aminoclonazepam + 2 Water + 3 Nicotinamide adenine dinucleotide phosphate  (cytosol)
   Genes: 1074135.3.1347.peg

3. Cytidine Deaminase (Gemcitabine)
   Gemcitabine + Water + proton => 2,2-Difluorodeoxyuridine + Ammonium  (cytosol)
   Genes: 1074135.3.953.peg

4. Nitrazepam Microbiota nitroreduction
   3 proton + 3 Nicotinamide adenine dinucleotide phosphate - reduced + Nitrazepam, Benzalin, Neozepam <=> 7-Amino Nitrozepam + 2 Water + 3 Nicotinamide adenine dinucleotide phosphate  (cytosol)
   Genes: 1074135.3.1347.peg

Subsystem: Drug metabolism